Organism: Bos taurus
Category: Metabolic

Description:
A triglyceride (TG, triacylglycerol, TAG, or triacylglyceride) is an ester derived from glycerol and three fatty acids. Triglycerides are the main constituents of body fat in humans and other animals, as well as vegetable fat. They are also present in the blood to enable the bidirectional transference of adipose fat and blood glucose from the liver, and are a major component of human skin oils (Wikipedia). De novo biosynthesis of triglycerides is also known as the phosphatidic acid pathway, and it is mainly associated with the liver and adipose tissue. All membrane-localized enzymes are coloured dark green in the image. First, dihydroxyacetone phosphate (or glycerone phosphate) from glycolysis is used by the cytosolic enzyme glycerol-3-phosphate dehydrogenase [NAD(+)] to synthesize sn-glycerol 3-phosphate. Second, the mitochondrial outer membrane enzyme glycerol-3-phosphate acyltransferase esterifies an acyl-group to the sn-1 position of sn-glycerol 3-phosphate to form 1-acyl-sn-glycerol 3-phosphate (lysophosphatidic acid or LPA). The next three steps are localized to the endoplasmic reticulum membrane. The enzyme 1-acyl-sn-glycerol-3-phosphate acyltransferase converts LPA into phosphatidic acid (1,2-diacyl-sn-glycerol 3-phosphate) by esterifying an acyl-group to the sn-2 position of the glycerol backbone. Next, magnesium-dependent phosphatidate phosphatase catalyzes the conversion of phosphatidic acid into diacylglycerol. Last, the enzyme diacylglycerol O-acyltransferase synthesizes triacylglycerol from diacylglycerol and a fatty acyl-CoA.

Proteins:
Glycerol-3-phosphate dehydrogenase [NAD(+)], cytoplasmic (GPD1, Q5EA88); Dihydroxyacetone phosphate acyltransferase (GNPAT, A4IF87); Lipin 1 (LPIN1, E1BPE8); Diacylglycerol O-acyltransferase 1 (DGAT1, Q8MK44); 1-acyl-sn-glycerol-3-phosphate acyltransferase alpha (AGPAT1, Q95JH2)

Metabolites:
Coenzyme A; DG(10:0/13:0/0:0); Decanoyl-CoA; Dihydroxyacetone phosphate; Glycerol 3-phosphate; Hydrogen Ion; Isooctadecanoyl-CoA; LPA(10:0/0:0); NAD; NADH; PA(10:0/13:0); Phosphate; TG(10:0/13:0/i-18:0); Tridecanoyl-CoA; Water

Reactions and transport:
1. NADH + Dihydroxyacetone phosphate + Hydrogen Ion => NAD + Glycerol 3-phosphate; enzyme: Glycerol-3-phosphate dehydrogenase [NAD(+)], cytoplasmic (GPD1)
2. Decanoyl-CoA + Glycerol 3-phosphate => Coenzyme A + LPA(10:0/0:0); enzyme: Dihydroxyacetone phosphate acyltransferase (GNPAT)
3. Transport: LPA(10:0/0:0) [Mitochondrial Outer Membrane] => LPA(10:0/0:0) [Endoplasmic Reticulum Membrane]
4. Tridecanoyl-CoA + LPA(10:0/0:0) => Coenzyme A + PA(10:0/13:0); enzyme: 1-acyl-sn-glycerol-3-phosphate acyltransferase alpha (AGPAT1)
5. Water + PA(10:0/13:0) => DG(10:0/13:0/0:0) + Phosphate; enzyme: Lipin 1 (LPIN1)
6. DG(10:0/13:0/0:0) + Isooctadecanoyl-CoA => Coenzyme A + TG(10:0/13:0/i-18:0); enzyme: Diacylglycerol O-acyltransferase 1 (DGAT1)

Linked pathways:
Glycolysis via Dihydroxyacetone phosphate

Pathway: De Novo Triacylglycerol Biosynthesis TG(10:0/13:0/i-18:0) (SMP0108586, PW109628)